446.995 (emmamglass/PATHGENN): Glutathione metabolism
Organism: Legionella pneumophila
10 reactions and 24 genes.
The model file names no subsystems; reactions are grouped by the subsystem or pathway that their identifiers have in BiGG, VMH, KEGG or MetaCyc, so a group may be only a fragment of its pathway.
The model names genes by KEGG entries, such as gal:A0U94_02910. These are probably homologs, not this organism's own genes.

- Oxidized glutathione + NADPH + H+ <=> 2 GSH + NADP in the cytosol. Glutathione Reductase (Nadph) (EC 1.6.4.2, 1.8.1.7), encoded by gal:A0U94_02910 or lpo:LPO_0650 or mzh:Mzhil_1631 or llm:llmg_2331.
- L-Amino acid + GSH <=> (5-L-Glutamyl)-L-amino acid + Cys-Gly in the cytosol. Glutathione:L-Amino-Acid 5-Glutamyltransferase (EC 2.3.2.2), encoded by amd:AMED_0106 or lpc:LPC_2751.
- H2O + GSH <=> L-Glutamate + Cys-Gly in the cytosol. Glutathione Gamma-Glutamylaminopeptidase (EC 2.3.2.2, 3.4.19.13), encoded by amd:AMED_0106 or lpc:LPC_2751.
- ATP + L-Glutamate + L-Cysteine => ADP + Phosphate + H+ + gamma-Glutamylcysteine in the cytosol. Gamma-Glutamylcysteine Synthetase (EC 6.3.2.2), encoded by lgt:E4T54_09350 or eat:EAT1b_1422 or lpo:LPO_3006 or deu:DBW_0408 or lpf:lpl1812 or lpu:LPE509_02602 or cia:BEN51_09630 or gmo:NCTC11323_01433.
- ATP + Glycine + gamma-Glutamylcysteine => ADP + Phosphate + GSH + H+ in the cytosol. Glutathione Synthase (EC 6.3.2.3), encoded by lpf:lpl1811.
- R-S-Glutathione + H2O <=> R-S-Cysteinylglycine + L-Glutamate in the cytosol. (5-Glutamyl)-peptide:amino-acid 5-glutamyltransferase (EC 2.3.2.2), encoded by amd:AMED_0106 or lpc:LPC_2751.
- H2O + R-S-Cysteinylglycine <=> R-S-Alanine + Glycine in the cytosol. Cytosol Aminopeptidase (EC 3.4.11.1, 3.4.11.2, 3.4.11.23), encoded by lpn:lpg2634 or tid:Thein_1728 or lpf:lpl2724 or lpo:LPO_2908 or lpf:lpl1529.
- H2O + Cys-Gly <=> Glycine + L-Cysteine in the cytosol. L-cysteinylglycine dipeptidase (EC 3.4.11.1, 3.4.11.2, 3.4.11.23), encoded by lpn:lpg2634 or tid:Thein_1728 or lpf:lpl2724 or lpo:LPO_2908 or lpf:lpl1529.
- S-Adenosylmethioninamine + Cadaverine <=> Aminopropylcadaverine + H+ + 5-Methylthioadenosine in the cytosol. S-adenosylmethioninamine:cadaverine 3-aminopropyltransferase (EC 2.5.1.16), encoded by lha:LHA_1447 or cohn:KCTCHS21_35420.
- NADP + Isocitrate => NADPH + CO2 + 2-Oxoglutarate in the cytosol. Isocitrate Dehydrogenase (Nadp+) (EC 1.1.1.42), encoded by btr:BT_2082 or lpf:lpl0849.

Genes: lgt:E4T54_09350, eat:EAT1b_1422, lpo:LPO_3006, deu:DBW_0408, lpf:lpl1812, lpu:LPE509_02602, cia:BEN51_09630, gmo:NCTC11323_01433, gal:A0U94_02910, lpo:LPO_0650, mzh:Mzhil_1631, llm:llmg_2331, lha:LHA_1447, cohn:KCTCHS21_35420, amd:AMED_0106, lpc:LPC_2751, lpn:lpg2634, tid:Thein_1728, lpf:lpl2724, lpo:LPO_2908, lpf:lpl1529, btr:BT_2082, lpf:lpl0849, lpf:lpl1811